# De Novo Triacylglycerol Biosynthesis TG(22:0/20:4(8Z,11Z,14Z,17Z)/24:0) (PW136017)

Organism: Mus musculus
Category: Metabolic
Propagated by homology from PW020860

## Summary
A triglyceride (TG, triacylglycerol, TAG, or triacylglyceride) is an ester derived from glycerol and three fatty acids. Triglycerides are the main constituents of body fat in humans and other animals, as well as vegetable fat. They are also present in the blood to enable the bidirectional transference of adipose fat and blood glucose from the liver, and are a major component of human skin oils. (Wikipedia) De novo biosynthesis of triglycerides is also known as the phosphatidic acid pathway, and it is mainly associated with the liver and adipose tissue. All membrane-localized enzymes are coloured dark green in the image. First, dihydroxyacetone phosphate (or glycerone phosphate) from glycolysis is used by the cytosolic enzyme glycerol-3-phosphate dehydrogenase [NAD(+)] to synthesize sn-glycerol 3-phosphate. Second, the mitochondrial outer membrane enzyme glycerol-3-phosphate acyltransferase esterifies an acyl-group to the sn-1 position of sn-glycerol 3-phosphate to form 1-acyl-sn-glycerol 3-phosphate (lysophosphatidic acid or LPA). The next three steps are localized to the endoplasmic reticulum membrane. The enzyme 1-acyl-sn-glycerol-3-phosphate acyltransferase converts LPA into phosphatidic acid (1,2-diacyl-sn-glycerol 3-phosphate) by esterifying an acyl-group to the sn-2 position of the glycerol backbone. Next, magnesium-dependent phosphatidate phosphatase catalyzes the conversion of phosphatidic acid into diacylglycerol. Last, the enzyme diacylglycerol O-acyltransferase synthesizes triacylglycerol from diacylglycerol and a fatty acyl-CoA.

## Reactions among these elements
1. Dihydroxyacetone phosphate + NADH => Glycerol 3-phosphate + NAD; catalysed by Glycerol-3-phosphate dehydrogenase [NAD(+)], cytoplasmic (Gpd1)
2. Docosanoyl-CoA + Glycerol 3-phosphate => Coenzyme A + LysoPA(22:0/0:0); catalysed by Glycerol-3-phosphate acyltransferase (Gpam)
3. LysoPA(22:0/0:0) + Eicosatetraenoyl-CoA => Coenzyme A + PA(22:0/20:4(8Z,11Z,14Z,17Z)); catalysed by 1-Acyl-sn-glycerol-3-phosphate acyltransferase
4. PA(22:0/20:4(8Z,11Z,14Z,17Z)) + Water => DG(22:0/20:4(8Z,11Z,14Z,17Z)/0:0) + Phosphate; catalysed by Phosphatidate phosphatase
5. DG(22:0/20:4(8Z,11Z,14Z,17Z)/0:0) + Tetracosanoyl-CoA   => TG(22:0/20:4(8Z,11Z,14Z,17Z)/24:0) + Coenzyme A; catalysed by Diacylglycerol O-acyltransferase

## Proteins
Glycerol-3-phosphate dehydrogenase [NAD(+)], cytoplasmic (Gpd1, P13707); Glycerol-3-phosphate dehydrogenase [NAD(+)], cytoplasmic (Gpd1, Q5DTS5); Glycerol-3-phosphate acyltransferase; 1-acyl-sn-glycerol-3-phosphate acyltransferase

## Genes in the diagram
Gpam, Agpat1, Lpin1, Dgat1

## Metabolites
Coenzyme A; DG(22:0/20:4(8Z,11Z,14Z,17Z)/0:0); Dihydroxyacetone phosphate; Docosanoyl-CoA; Eicosatetraenoyl-CoA; Glycerol 3-phosphate; Hydrogen Ion; LysoPA(22:0/0:0); NAD; NADH; PA(22:0/20:4(8Z,11Z,14Z,17Z)); Phosphate; Tetracosanoyl-CoA  ; TG(22:0/20:4(8Z,11Z,14Z,17Z)/24:0); Water